SRR9205586.asm1 (Gibbons-Lab/2021_microbiome_course_data): Oxidative Phosphorylation
Organism: an organism or community that the file does not name
26 reactions and 38 genes.
The model file names no subsystems; reactions are grouped by the subsystem or pathway that their identifiers have in BiGG, VMH, KEGG or MetaCyc, so a group may be only a fragment of its pathway.

- ADP [cytosol] + 4 H+ [periplasm] + Phosphate [cytosol] ⇌ ATP [cytosol] + H2O [cytosol] + 3 H+ [cytosol]. ATP synthase (four protons for one ATP) (periplasm) (EC 3.6.3.14), encoded by (k141_66_320 and k141_66_327) or (k141_66_327 and k141_66_328) or (k141_66_320 and k141_66_323 and k141_66_327) or (k141_66_320 and k141_66_323 and k141_66_325 and k141_66_327). MetaNetX MNXR96136.
- ATP [cytosol] + Calcium [extracellular space] + H2O [cytosol] → ADP [cytosol] + Calcium [cytosol] + H+ [cytosol] + Phosphate [cytosol]. Calcium transport via ABC system (EC 3.6.3.8), encoded by k141_88_91. Rhea 18105, 18106; MetaNetX MNXR96434.
- 2 H+ [cytosol] + 0.5 O2 [cytosol] + Ubiquinol-8 [cytosol] → H2O [cytosol] + 2 H+ [extracellular space] + Ubiquinone-8 [cytosol]. Cytochrome oxidase bd (ubiquinol-8: 2 protons), encoded by k141_85_35. MetaNetX MNXR97031.
- 2 H+ [cytosol] + 0.5 O2 [cytosol] + Ubiquinol-8 [cytosol] → H2O [cytosol] + 2 H+ [periplasm] + Ubiquinone-8 [cytosol]. Cytochrome oxidase bd (ubiquinol-8: 2 protons) (periplasm), encoded by k141_85_35. MetaNetX MNXR97031.
- Glycerol 3-phosphate + Ubiquinone-8 → Dihydroxyacetone phosphate + Ubiquinol-8 in the cytosol. Glycerol-3-phosphate dehydrogenase (ubiquinone-8), encoded by k141_62_105. Rhea 28751, 28752; MetaNetX MNXR99880.
- Hydrogen [cytosol] + 2 H+ [cytosol] + Ubiquinone-8 [cytosol] → 2 H+ [periplasm] + Ubiquinol-8 [cytosol]. Hydrogenase (ubiquinone-8: 2 protons) (periplasm), encoded by k141_30_83. Rhea 29059, 29060; MetaNetX MNXR100753.
- L-Lactate + Ubiquinone-8 → Pyruvate + Ubiquinol-8 in the cytosol. L-Lactate dehydrogenase (ubiquinone) (EC 1.1.2.3), encoded by k141_31_24. MetaNetX MNXR101273.
- H2O + Pyruvate + Ubiquinone-8 → Acetate + CO2 + Ubiquinol-8 in the cytosol. Pyruvate oxidase, encoded by k141_96_13. Rhea 29167, 29168; MetaNetX MNXR103067.
- 4 H+ [cytosol] + Nicotinamide adenine dinucleotide - reduced [cytosol] + Ubiquinone-8 [cytosol] → 3 H+ [periplasm] + Nicotinamide adenine dinucleotide [cytosol] + Ubiquinol-8 [cytosol]. NADH dehydrogenase (ubiquinone-8 & 3 protons) (periplasm) (EC 1.6.5.3), encoded by (k141_30_82 and k141_30_83 and k141_30_84 and k141_30_85 and k141_30_87 and k141_30_89 and k141_74_35) or (k141_30_82 and k141_30_83 and k141_30_84 and k141_30_85 and k141_30_87 and k141_30_89 and k141_30_91 and k141_74_35) or (k141_30_82 and k141_30_83 and k141_30_84 and k141_30_87 and k141_30_88 and k141_30_89 and k141_30_91 and k141_74_33 and k141_74_35). MetaNetX MNXR101864.
- 2-Demethylmenaquinone 8 [cytosol] + 4 H+ [cytosol] + Nicotinamide adenine dinucleotide - reduced [cytosol] → 2-Demethylmenaquinol 8 [cytosol] + 3 H+ [periplasm] + Nicotinamide adenine dinucleotide [cytosol]. NADH dehydrogenase (demethylmenaquinone-8 & 3 protons) (periplasm) (EC 1.6.5.3), encoded by (k141_30_82 and k141_30_83 and k141_30_84 and k141_30_85 and k141_30_87 and k141_30_89 and k141_74_35) or (k141_30_82 and k141_30_83 and k141_30_84 and k141_30_85 and k141_30_87 and k141_30_89 and k141_30_91 and k141_74_35). MetaNetX MNXR101866.
- H+ + Nicotinamide adenine dinucleotide - reduced + Ubiquinone-8 → Nicotinamide adenine dinucleotide + Ubiquinol-8 in the cytosol. NADH dehydrogenase (ubiquinone-8 ), encoded by k141_30_91 or k141_86_52 or (k141_30_83 and k141_30_84 and k141_30_85 and k141_30_87 and k141_30_89 and k141_30_90 and k141_74_33 and k141_74_35). Rhea 29107, 29108; MetaNetX MNXR101872.
- 2-Demethylmenaquinone 8 + H+ + Nicotinamide adenine dinucleotide - reduced → 2-Demethylmenaquinol 8 + Nicotinamide adenine dinucleotide in the cytosol. NADH dehydrogenase (demethylmenaquinone-8 & 0 protons), encoded by k141_86_52 or (k141_30_83 and k141_30_84 and k141_30_85 and k141_30_87 and k141_30_89 and k141_74_35) or (k141_30_83 and k141_30_84 and k141_30_85 and k141_30_87 and k141_30_89 and k141_30_90 and k141_74_33 and k141_74_35). Rhea 30507, 30508; MetaNetX MNXR101876.
- Nicotinamide adenine dinucleotide + Nicotinamide adenine dinucleotide phosphate - reduced → Nicotinamide adenine dinucleotide - reduced + Nicotinamide adenine dinucleotide phosphate in the cytosol. NAD transhydrogenase (EC 1.6.1.1, 1.6.1.2, 1.6.1.3), encoded by k141_31_13 or k141_58_20 or k141_86_57. Rhea 11692, 11693; KEGG R00112; MetaNetX MNXR101898.
- 5 H+ + 3 Nicotinamide adenine dinucleotide - reduced + Nitrite → 2 H2O + 3 Nicotinamide adenine dinucleotide + Ammonium in the cytosol. Nitrite Reductase (NADH) (EC 1.7.1.15, 1.7.1.4), encoded by k141_88_52. Rhea 24628, 24629; KEGG R00787; MetaNetX MNXR102062.
- ATP + Phosphate → ADP + Diphosphate in the cytosol. Polyphosphate kinase, encoded by k141_0_162 or k141_28_5 or k141_66_97.
- ATP + Diphosphate → ADP + Inorganic triphosphate in the cytosol. Polyphosphate kinase, encoded by k141_0_162 or k141_28_5 or k141_66_97.
- 2 O2 + Ubiquinol-8 → 2 H+ + 2 Superoxide anion + Ubiquinone-8 in the cytosol. Quinol monooxygenase (Ubiquinol-8), no gene assigned. Rhea 29175, 29176; MetaNetX MNXR103392.
- Flavin adenine dinucleotide reduced + Ubiquinone-8 → Flavin adenine dinucleotide oxidized + Ubiquinol-8 in the cytosol. Succinate dehyrdogenase, encoded by k141_96_25. MetaNetX MNXR104630.
- Ubiquinone-8 + Succinate → Fumarate + Ubiquinol-8 in the cytosol. Succinate dehydrogenase (irreversible), encoded by k141_88_200 or (k141_58_122 and k141_88_200). Rhea 29187, 29188; MetaNetX MNXR99641.
- 2 H+ [periplasm] + Nicotinamide adenine dinucleotide - reduced [cytosol] + Nicotinamide adenine dinucleotide phosphate [cytosol] → 2 H+ [cytosol] + Nicotinamide adenine dinucleotide [cytosol] + Nicotinamide adenine dinucleotide phosphate - reduced [cytosol]. NAD(P) transhydrogenase (periplasm) (EC 1.6.1.1), encoded by k141_58_20. MetaNetX MNXR104805.
- H+ + Nicotinamide adenine dinucleotide phosphate - reduced + Oxidized thioredoxin → Nicotinamide adenine dinucleotide phosphate + Reduced thioredoxin in the cytosol. Thioredoxin reductase (NADPH) (EC 1.6.4.5, 1.8.1.9), encoded by k141_58_290 or k141_61_47 or k141_66_10 or k141_75_56 or k141_78_120 or (k141_61_47 and k141_75_56) or (k141_75_56 and k141_78_120). KEGG R02016; MetaNetX MNXR104766.
- 2 H+ [cytosol] + Menaquinol 8 [cytosol] + 0.5 O2 [cytosol] → H2O [cytosol] + 2 H+ [periplasm] + Menaquinone 8 [cytosol]. Cytochrome oxidase bd (menaquinol-8: 2 protons) (periplasm), encoded by k141_85_35 or (k141_106_82 and k141_85_35). MetaNetX MNXR97032.
- Glycerol 3-phosphate + Menaquinone 8 → Dihydroxyacetone phosphate + Menaquinol 8 in the cytosol. Glycerol-3-phosphate dehydrogenase (menaquinone-8), encoded by k141_62_105. Rhea 29223, 29224; MetaNetX MNXR99881.
- L-Lactate + Menaquinone 8 → Menaquinol 8 + Pyruvate in the cytosol. L-Lactate dehydrogenase (menaquinone) (EC 1.1.2.3), encoded by k141_31_24. MetaNetX MNXR101275.
- H+ + Menaquinone 8 + Nicotinamide adenine dinucleotide - reduced → Menaquinol 8 + Nicotinamide adenine dinucleotide in the cytosol. NADH dehydrogenase (menaquinone-8 & 0 protons), encoded by k141_86_52 or (k141_30_83 and k141_30_84 and k141_30_85 and k141_30_87 and k141_30_89 and k141_74_35) or (k141_30_83 and k141_30_84 and k141_30_85 and k141_30_87 and k141_30_89 and k141_30_90 and k141_74_33 and k141_74_35). Rhea 29243, 29244; MetaNetX MNXR101863.
- 4 H+ [cytosol] + Menaquinone 8 [cytosol] + Nicotinamide adenine dinucleotide - reduced [cytosol] → 3 H+ [periplasm] + Menaquinol 8 [cytosol] + Nicotinamide adenine dinucleotide [cytosol]. NADH dehydrogenase (menaquinone-8 & 3 protons) (periplasm) (EC 1.6.5.3), encoded by (k141_30_82 and k141_30_83 and k141_30_84 and k141_30_85 and k141_30_87 and k141_30_89 and k141_74_35) or (k141_30_82 and k141_30_83 and k141_30_84 and k141_30_85 and k141_30_87 and k141_30_89 and k141_30_91 and k141_74_35). MetaNetX MNXR101865.

Genes: k141_66_320, k141_66_327, k141_66_328, k141_66_323, k141_66_325, k141_88_91, k141_85_35, k141_106_82, k141_62_105, k141_30_83, k141_31_24, k141_86_52, k141_30_84, k141_30_85, k141_30_87, k141_30_89, k141_74_35, k141_30_90, k141_74_33, k141_30_82, k141_30_91, k141_30_88, k141_31_13, k141_58_20, k141_86_57, k141_88_52, k141_96_13, k141_0_162, k141_28_5, k141_66_97, k141_96_25, k141_88_200, k141_58_122, k141_58_290, k141_61_47, k141_66_10, k141_75_56, k141_78_120